The Consensus Genome-Scale Metabolic Model of Yeast (hongzhonglu/digital_cell_course): genome-scale metabolic model of Saccharomyces cerevisiae S288C
File yeastGEM_add_carotenoid.xml in the GitHub repository hongzhonglu/digital_cell_course.

The model has 3970 reactions, 2695 metabolites and 1139 genes. Metabolites by compartment: cytoplasm 843, mitochondrion 319, extracellular 253, endoplasmic reticulum membrane 238, lipid particle 145, mitochondrial membrane 145, endoplasmic reticulum 138, peroxisome 133, cell envelope 121, vacuolar membrane 86, nucleus 80, Golgi membrane 79, Golgi 61, vacuole 54.

Subsystems (reactions, genes):
- Reactions with no subsystem: 1876, 389
- Biosynthesis of secondary metabolites: 605, 293
- Glycerophospholipid metabolism: 572, 41
- Glycerolipid metabolism: 331, 29
- Biosynthesis of antibiotics: 282, 219
- Exchange and demand reactions: 246, 0
- Phosphatidylinositol signaling system: 216, 22
- Inositol phosphate metabolism: 200, 22
- Biosynthesis of amino acids: 138, 121
- Steroid biosynthesis: 115, 25
- Fatty acid metabolism: 106, 24
- Carbon metabolism: 102, 106
- Peroxisome: 92, 21
- Fatty acid degradation: 91, 19
- Purine metabolism: 80, 62
- Sphingolipid metabolism: 80, 16
- Biosynthesis of unsaturated fatty acids: 79, 11
- Gluconeogenesis: 71, 60
- Glycolysis: 71, 60
- Pyrimidine metabolism: 57, 37
- 2-Oxocarboxylic acid metabolism: 54, 36
- Pyruvate metabolism: 50, 47
- Cysteine and methionine metabolism: 50, 39
- Valine, leucine and isoleucine degradation: 49, 19
- Glycine, serine and threonine metabolism: 47, 36
- Fatty acid elongation: 41, 8
- Terpenoid backbone biosynthesis: 36, 15
- Aminoacyl-tRNA biosynthesis: 36, 38
- Glyoxylate and dicarboxylate metabolism: 35, 30
- Fatty acid biosynthesis: 35, 13
- Tyrosine metabolism: 33, 19
- Autophagy - yeast: 33, 13
- Arginine and proline metabolism: 32, 18
- Citrate cycle (TCA cycle): 32, 34
- Phenylalanine, tyrosine and tryptophan biosynthesis: 31, 19
- MAPK signaling pathway - yeast: 30, 13
- Alanine, aspartate and glutamate metabolism: 30, 26
- Tryptophan metabolism: 27, 22
- Nicotinate and nicotinamide metabolism: 26, 24
- One carbon pool by folate: 26, 20
- Endocytosis: 24, 2
- Pantothenate and CoA biosynthesis: 23, 18
- Propanoate metabolism: 23, 22
- Valine, leucine and isoleucine biosynthesis: 22, 12
- Arginine biosynthesis: 22, 16
- Amino sugar and nucleotide sugar metabolism: 21, 26
- Glutathione metabolism: 21, 28
- Histidine metabolism: 20, 13
- Pentose phosphate pathway: 20, 25
- Starch and sucrose metabolism: 19, 40
- Phenylalanine metabolism: 19, 13
- Sulfur metabolism: 18, 46
- beta-Alanine metabolism: 18, 12
- Fructose and mannose metabolism: 18, 20
- Phosphonate and phosphinate metabolism: 18, 4
- Phagosome: 18, 17
- Lysine biosynthesis: 16, 15
- Mitophagy - yeast: 16, 1
- AGE-RAGE signaling pathway in diabetic complications: 16, 1
- Oxidative phosphorylation: 15, 82
- Lysine degradation: 15, 13
- Pentose and glucuronate interconversions: 15, 13
- Porphyrin and chlorophyll metabolism: 14, 13
- Galactose metabolism: 14, 21
- Thiamine metabolism: 13, 13
- Riboflavin metabolism: 12, 12
- Folate biosynthesis: 12, 9
- Selenocompound metabolism: 11, 16
- Biotin metabolism: 11, 8
- Butanoate metabolism: 10, 8
- Ubiquinone and other terpenoid-quinone biosynthesis: 10, 11
- ABC transporters: 10, 2
- Vitamin B6 metabolism: 8, 4
- Autophagy - other: 8, 2
- Glycosylphosphatidylinositol (GPI)-anchor biosynthesis: 7, 9
- Meiosis - yeast: 5, 22
- Longevity regulating pathway - multiple species: 5, 9
- Synthesis and degradation of ketone bodies: 4, 2
- Nitrogen metabolism: 4, 5
- C5-Branched dibasic acid metabolism: 3, 3
- Monobactam biosynthesis: 3, 3
- N-Glycan biosynthesis: 3, 3
- RNA degradation: 3, 7
- Taurine and hypotaurine metabolism: 3, 3
- Sesquiterpenoid and triterpenoid biosynthesis: 3, 2
- Atrazine degradation: 2, 1
- Various types of N-glycan biosynthesis: 2, 9
- Other types of O-glycan biosynthesis: 2, 13
- Carbapenem biosynthesis: 2, 2
- Cell cycle - yeast: 1, 4
- Mannose type O-glycan biosynthesis: 1, 5
- Sulfur relay system: 1, 3

Biomass reaction biomass pseudoreaction: 55.3 ATP + 55.3 H2O + lipid + protein + carbohydrate + RNA + DNA + cofactor + ion => 55.3 ADP + biomass + 55.3 H+ + 55.3 phosphate